model_spneumoniaeR6 (BioSystemsUM/biomeneco): Terpenoid backbone biosynthesis
Organism: an organism or community that the file does not name
10 reactions and 8 genes.

1. 2Acetyl-CoA=>CoA+Acetoacetyl-CoA (R00238_C3_in), EC 2.3.1.9
   2 Acetyl-CoA → CoA + Acetoacetyl-CoA  (inlasmic)
   KEGG R00238

2. Acetyl-CoA+H2O+Acetoacetyl-CoA=>(S)-3-Hydroxy-3-methylglutaryl-CoA+CoA (R01978_C3_in), EC 2.3.3.10
   H2O + Acetyl-CoA + Acetoacetyl-CoA → (S)-3-Hydroxy-3-methylglutaryl-CoA + CoA  (inlasmic)
   Genes: mvaS [spr1571]
   KEGG R01978

3. (S)-3-Hydroxy-3-methylglutaryl-CoA+2NADH+2H+=>(R)-Mevalonate+CoA+2NAD+ (R02081_C3_in), EC 1.1.1.88
   2 NADH + (S)-3-Hydroxy-3-methylglutaryl-CoA + 2 H+ → CoA + (R)-Mevalonate + 2 NAD+  (inlasmic)
   Genes: mvaA [spr1570]
   KEGG R02081

4. ATP+(R)-Mevalonate=>ADP+(R)-5-Phosphomevalonate (R02245_C3_in), EC 2.7.1.36
   (R)-Mevalonate + ATP → (R)-5-Phosphomevalonate + ADP  (inlasmic)
   Genes: mvk [spr0338]
   KEGG R02245

5. ATP+(R)-5-Phosphomevalonate=>ADP+(R)-5-Diphosphomevalonate (R03245_C3_in), EC 2.7.4.2
   (R)-5-Phosphomevalonate + ATP → (R)-5-Diphosphomevalonate + ADP  (inlasmic)
   Genes: mvaK2 [spr0340]
   KEGG R03245

6. ATP+(R)-5-Diphosphomevalonate=>ADP+Orthophosphate+Isopentenyldiphosphate+CO2 (R01121_C3_in), EC 4.1.1.33
   (R)-5-Diphosphomevalonate + ATP → Orthophosphate + ADP + CO2 + Isopentenyl diphosphate  (inlasmic)
   Genes: mvd1 [spr0339]
   KEGG R01121

7. trans,trans-Farnesyldiphosphate+8Isopentenyldiphosphate=>di-trans,poly-cis-Undecaprenyldiphosphate+8Diphosphate (R06447_C3_in), EC 2.5.1.31
   trans,trans-Farnesyl diphosphate + 8 Isopentenyl diphosphate → di-trans,poly-cis-Undecaprenyl diphosphate + 8 Diphosphate  (inlasmic)
   Genes: uppS [spr0240]
   KEGG R06447

8. Isopentenyldiphosphate=>Dimethylallyldiphosphate (R01123_C3_in), EC 5.3.3.2
   Isopentenyl diphosphate → Dimethylallyl diphosphate  (inlasmic)
   Genes: fni [spr0341]
   KEGG R01123

9. Dimethylallyldiphosphate+Isopentenyldiphosphate=>Diphosphate+Geranyldiphosphate (R01658_C3_in), EC 2.5.1.1
   Dimethylallyl diphosphate + Isopentenyl diphosphate → Geranyl diphosphate + Diphosphate  (inlasmic)
   Genes: ispA [spr1087]
   KEGG R01658

10. Geranyldiphosphate+Isopentenyldiphosphate=>Diphosphate+trans,trans-Farnesyldiphosphate (R02003_C3_in), EC 2.5.1.10
   Geranyl diphosphate + Isopentenyl diphosphate → trans,trans-Farnesyl diphosphate + Diphosphate  (inlasmic)
   Genes: ispA [spr1087]
   KEGG R02003

Genes: mvk, mvaA, uppS, mvaK2, fni, ispA, mvd1, mvaS